One subsystem of AGORA2 Escherichia coli 2722950, a genome-scale metabolic model of Escherichia coli 2722950, version 2.01: 7 reactions and 7 genes.

1. CMP-N-acetylneuraminate:alpha-N-acetylneuraminyl-2,3-beta-D-galactoside alpha-2,8-N-acetylneuraminyltransferase
   CMP-N-acetyl-beta-neuraminate(2-) + alpha-N-acetylneuraminosyl-(2->3)-beta-D-galactosyl-(1->4)-beta-D-glucosylceramide(1-) <-> CMP + GD3 + proton  (cytosol)
   Genes: EC2722950_RS03620

2. CMP-N-acetylneuraminate:alpha-N-acetylneuraminyl-2,3-beta-D-galactoside alpha-2,8-N-acetylneuraminyltransferase
   alpha-N-Acetylneuraminyl-2,3-beta-D-galactosyl-R + CMP-N-acetyl-beta-neuraminate(2-) <-> alpha-N-Acetylneuraminyl-2,8-alpha-N-acetylneuraminyl-2,3-beta-D- galactosyl-R + CMP + proton  (cytosol)
   Genes: EC2722950_RS03620

3. Acylneuraminyl hydrolase
   N-acetylneuraminate + GT1b <-> GQ1 + Water  (cytosol)
   Genes: WP_000871482.1

4. Acylneuraminyl hydrolase
   N-acetylneuraminate + D-galactosyl-N-acylsphingosine + proton <-> N-Acetylneuraminyl-Galactosylceramide + Water  (cytosol)
   Genes: WP_000871482.1

5. Dolichyl-beta-D-mannosyl-phosphate dolichylphosphohydrolase
   Dolichyl phosphate D-mannose, human liver homolog + 10 Water <-> dolichyl phosphate(2-) + 10 proton + 10 D-Mannose  (cytosol)
   Genes: WP_001699308.1

6. D-Galactosyl-N-acetyl-D-galactosaminyl-(N-acetylneuraminyl)-D- galactosyl-D-glucosylceramide galactohydrolase
   ganglioside GM1 + Water <-> N-Acetyl-D-galactosaminyl-1,4-beta-N-acetylneuraminyl-2,3-alpha-D- galactosyl-1,4-beta-D-glucosylceramide + D-Galactose  (cytosol)
   Genes: EC2722950_RS03175 or WP_000177906.1

7. UDP-alpha-D-galactose:D-galactosyl-(1->4)-beta-D-glucosyl-R 3-beta-galactosyltransferase
   D-Galactosyl-1,4-beta-D-glucosyl-R + UDP-D-galactose(2-) <-> D-Galactosyl-1,3-beta-D-galactosyl-1,4-beta-D-glucosyl-R + proton + UDP  (cytosol)
   Genes: EC2722950_RS02205 or WP_001737848.1

Genes: EC2722950_RS03620, WP_000871482.1, WP_001699308.1, EC2722950_RS03175, WP_000177906.1, EC2722950_RS02205, WP_001737848.1

Subsystem: N-glycan degradation